Cardiolipin Biosynthesis CL(15:0/16:0/16:1(9Z)/18:0) (SMP0097783, PW098806)

Organism: Drosophila melanogaster
Category: Metabolite Pathway / Metabolic

Description:
Cardiolipin (CL) is an important component of the inner mitochondrial membrane where it constitutes about 20% of the total lipid composition. It is essential for the optimal function of numerous enzymes that are involved in mitochondrial energy metabolism (Wikipedia). Cardiolipin biosynthesis occurs mainly in the mitochondria, but there also exists an alternative synthesis route for CDP-diacylglycerol that takes place in the endoplasmic reticulum. This second route may supplement this pathway. All membrane-localized enzymes are coloured dark green in the image. First, dihydroxyacetone phosphate (or glycerone phosphate) from glycolysis is used by the cytosolic enzyme glycerol-3-phosphate dehydrogenase [NAD(+)] to synthesize sn-glycerol 3-phosphate. Second, the mitochondrial outer membrane enzyme glycerol-3-phosphate acyltransferase esterifies an acyl-group to the sn-1 position of sn-glycerol 3-phosphate to form 1-acyl-sn-glycerol 3-phosphate (lysophosphatidic acid or LPA). Third, the enzyme 1-acyl-sn-glycerol-3-phosphate acyltransferase converts LPA into phosphatidic acid (PA or 1,2-diacyl-sn-glycerol 3-phosphate) by esterifying an acyl-group to the sn-2 position of the glycerol backbone. PA is then transferred to the inner mitochondrial membrane to continue cardiolipin synthesis. Fourth, magnesium-dependent phosphatidate cytidylyltransferase catalyzes the conversion of PA into CDP-diacylglycerol. Fifth, CDP-diacylglycerol--glycerol-3-phosphate 3-phosphatidyltransferase synthesizes phosphatidylglycerophosphate (PGP). Sixth, phosphatidylglycerophosphatase and protein-tyrosine phosphatase dephosphorylates PGP to form phosphatidylglycerol (PG). Last, cardiolipin synthase catalyzes the synthesis of cardiolipin by transferring a phosphatidyl group from a second CDP-diacylglycerol to PG. It requires a divalent metal cation cofactor.

Proteins:
Phosphatidate cytidylyltransferase (CdsA-RA, B6IDT4); BcDNA.GH07066 (mino, Q9Y137); 1-acyl-sn-glycerol-3-phosphate acyltransferase (Agpat1, Q9VYJ4); Glycerol-3-phosphate dehydrogenase [NAD(+)], cytoplasmic (Gpdh, Q9VML0); CDP-diacylglycerol--glycerol-3-phosphate 3-phosphatidyltransferase (PL D, Q9VE36); Phosphatidylglycerophosphatase and protein-tyrosine phosphatase 1 (PTPMT1, Q9VCI6); Probable cardiolipin synthase (CMP-forming) (CLS, Q9VBN4)

Metabolites:
CDP-DG(15:0/16:0); CDP-DG(16:1(9Z)/18:0); CL(15:0/16:0/16:1(9Z)/18:0); Coenzyme A; Cytidine monophosphate; Cytidine triphosphate; Dihydroxyacetone phosphate; Glycerol 3-phosphate; Hydrogen Ion; LPA(15:0/0:0); NAD; NADH; PA(15:0/16:0); PG(15:0/16:0); PGP(15:0/16:0); Palmityl-CoA; Pentadecanoyl-CoA; Phosphate; Pyrophosphate; Water

Steps:
1. NADH + Dihydroxyacetone phosphate + Hydrogen Ion => NAD + Glycerol 3-phosphate; catalyst: Glycerol-3-phosphate dehydrogenase [NAD(+)], cytoplasmic (Gpdh)
2. Pentadecanoyl-CoA + Glycerol 3-phosphate => Coenzyme A + LPA(15:0/0:0); catalyst: BcDNA.GH07066 (mino)
3. Palmityl-CoA + LPA(15:0/0:0) => Coenzyme A + PA(15:0/16:0); catalyst: 1-acyl-sn-glycerol-3-phosphate acyltransferase (Agpat1)
4. Transport: PA(15:0/16:0) [Mitochondrial Outer Membrane] => PA(15:0/16:0) [Mitochondrial Inner Membrane]
5. Cytidine triphosphate + PA(15:0/16:0) => CDP-DG(15:0/16:0) + Pyrophosphate; catalyst: Phosphatidate cytidylyltransferase (CdsA-RA); EC 2.7.7.41
6. CDP-DG(15:0/16:0) + Glycerol 3-phosphate => Cytidine monophosphate + PGP(15:0/16:0); catalyst: CDP-diacylglycerol--glycerol-3-phosphate 3-phosphatidyltransferase (PL D); EC 2.7.8.5
7. PGP(15:0/16:0) + Water => PG(15:0/16:0) + Phosphate; catalyst: Phosphatidylglycerophosphatase and protein-tyrosine phosphatase 1 (PTPMT1)
8. PG(15:0/16:0) + CDP-DG(16:1(9Z)/18:0) => Cytidine monophosphate + CL(15:0/16:0/16:1(9Z)/18:0); catalyst: Probable cardiolipin synthase (CMP-forming) (CLS)

Linked pathways:
Glycolysis via Dihydroxyacetone phosphate

References:
PMID 21676256, PMID 22409430, PMID 21985965, PMID 10731132, PMID 12537568, PMID 12537572